Transport, Glycosomal in Homo sapiens
Subsystem of Recon3D_copy (cdanielmachado/fluxbound), a genome-scale metabolic model of Homo sapiens. It holds 3 reactions.
The model file names no subsystems; reactions are grouped by the subsystem or pathway that their identifiers have in BiGG, VMH, KEGG or MetaCyc, so a group may be only a fragment of its pathway.

1. Phosphate transporter, peroxisome (PItx)
   Phosphate [cytosol] ⇌ Phosphate [peroxisome/glyoxysome]
   Rhea 32824, 32826; MetaNetX MNXR102871

2. Succinate transporter, peroxisome (SUCCtp)
   Succinate [cytosol] ⇌ Succinate [peroxisome/glyoxysome]
   MetaNetX MNXR104619

3. Transport reaction for malate (MAL_Ltx)
   L-Malate [peroxisome/glyoxysome] ⇌ L-Malate [cytosol]
   MetaNetX MNXR101367